One subsystem of Model Exported from COBRA Toolbox (emilpaulitz/PCM), a genome-scale metabolic model of an organism or community that the file does not name: 10 reactions and 4 genes.

1. Phosphoglucomutase, EC 5.4.2.2
   beta-D-glucose 6-phosphate → Glucose 1-phosphate  (chloroplast)
   Genes: ATBla_1_5G50610
   KEGG R08639

2. Phosphoglucomutase (reversible), EC 5.4.2.2
   Glucose 1-phosphate → beta-D-glucose 6-phosphate  (chloroplast)
   Genes: ATBla_1_5G50610
   KEGG R08639

3. alpha-D-glucose 1,6-phosphomutase, EC 5.4.2.2
   2 H+, proton + Glucose 1-phosphate → D-Glucose 6-phosphate  (chloroplast)
   Genes: ATBla_1_5G50610

4. alpha-D-glucose 1,6-phosphomutase (reversible), EC 5.4.2.2
   D-Glucose 6-phosphate → 2 H+, proton + Glucose 1-phosphate  (chloroplast)
   Genes: ATBla_1_5G50610

5. ATP:D-fructose 6-phosphotransferase
   Adenosine 5-triphosphate + H+, proton + beta-D-Fructose → Adenosine 5-diphosphate + D-Fructose 6-phosphate  (chloroplast)
   Genes: ATBla_1_1G58990

6. ATP:D-fructose 6-phosphotransferase (reversible)
   Adenosine 5-diphosphate + D-Fructose 6-phosphate → Adenosine 5-triphosphate + H+, proton + beta-D-Fructose  (chloroplast)
   Genes: ATBla_1_1G58990

7. UDPG pyrophosphorylase, EC 2.7.7.9
   Uridine triphosphate + H+, proton + Glucose 1-phosphate → Diphosphate, Pyrophosphate + UDP-Glucose  (chloroplast)
   Genes: ATBla_1_3G51550
   KEGG R00289

8. UDPG pyrophosphorylase (reversible), EC 2.7.7.9
   Diphosphate, Pyrophosphate + UDP-Glucose → Uridine triphosphate + H+, proton + Glucose 1-phosphate  (chloroplast)
   Genes: ATBla_1_3G51550
   KEGG R00289

9. alpha-D-Glucose 6-phosphate ketol-isomerase (reversible), EC 5.3.1.9
   D-Fructose 6-phosphate → alpha-D-Glucose 6-phosphate  (chloroplast)
   Genes: ATBla_1_4G31460

10. alpha-D-Glucose 6-phosphate ketol-isomerase, EC 5.3.1.9
   alpha-D-Glucose 6-phosphate → D-Fructose 6-phosphate  (chloroplast)
   Genes: ATBla_1_4G31460

Subsystem: MetaCyc:sucrose degradation II (sucrose synthase)